A KEGG organism pathway
Organism: Salmonella enterica subsp. enterica serovar Typhimurium 138736 (Prokaryotes > Bacteria > Enterobacteria > Salmonella)
Genes are placed on KEGG's reference pathway by orthology. The organism may not use every step.

## Reactions
- L-Aspartate => L-Asparagine. ATP + L-Aspartate + Ammonia <=> AMP + Diphosphate + L-Asparagine (R00483, EC 6.3.1.1). Catalysed by aspartate--ammonia ligase: CY43_20325.
- L-Asparagine => L-Aspartate. L-Asparagine + H2O <=> L-Aspartate + Ammonia (R00485, EC 3.5.1.1). Catalysed by L-asparaginase: ansA (CY43_06590), ansB (CY43_16190), CY43_18675; L-asparaginase / beta-aspartyl-peptidase: CY43_04540.
- 3-Cyano-L-alanine => gamma-Glutamyl-beta-cyanoalanine. 3-Cyano-L-alanine + L-Glutamate <=> gamma-Glutamyl-beta-cyanoalanine + H2O (R03970, EC 2.3.2.2). Catalysed by gamma-glutamyltranspeptidase / glutathione hydrolase: ggt (CY43_18445).
- 3-Aminopropiononitrile => gamma-Glutamyl-beta-aminopropiononitrile. 3-Aminopropiononitrile + L-Glutamate <=> gamma-Glutamyl-beta-aminopropiononitrile + H2O (R03971, EC 2.3.2.2). Catalysed by gamma-glutamyltranspeptidase / glutathione hydrolase: ggt.
- Dhurrin => (S)-4-Hydroxymandelonitrile. Dhurrin + H2O <=> (S)-4-Hydroxymandelonitrile + beta-D-Glucose (R10035, EC 3.2.1.21). Catalysed by beta-glucosidase: CY43_11655.
- Glycine <=> L-Serine. 5,10-Methylenetetrahydrofolate + Glycine + H2O <=> Tetrahydrofolate + L-Serine (R00945, EC 2.1.2.1). Catalysed by glycine hydroxymethyltransferase: CY43_13635.
- Prunasin => Mandelonitrile. Prunasin + H2O <=> Mandelonitrile + D-Glucose (R02558, EC 3.2.1.21). Catalysed by beta-glucosidase: CY43_11655.
- Amygdalin => Prunasin. Prunasin + D-Glucose <=> Amygdalin + H2O (R02985, EC 3.2.1.21). Catalysed by beta-glucosidase: CY43_11655.
- Lotaustralin => (2R)-2-Hydroxy-2-methylbutanenitrile. Lotaustralin + H2O <=> (2R)-2-Hydroxy-2-methylbutanenitrile + beta-D-Glucose (R10039, EC 3.2.1.21). Catalysed by beta-glucosidase: CY43_11655.
- Linamarin => Acetone cyanohydrin. Linamarin + H2O <=> Acetone cyanohydrin + beta-D-Glucose (R10040, EC 3.2.1.21). Catalysed by beta-glucosidase: CY43_11655.

Name of this pathway: Cyanoamino acid metabolism - Salmonella enterica subsp. enterica serovar Typhimurium 138736
KEGG pathway seni00460
Class: Metabolism > Metabolism of other amino acids
